One subsystem of reduced_model_S30 (LewisLabUCSD/iCHO3K), a genome-scale metabolic model of an organism or community that the file does not name: 70 reactions and 36 genes.

1. 7-glutamyl-10FTHF transport, lysosomal
   10-formyltetrahydrofolate-[glu](7) [cytosol] → 10-formyltetrahydrofolate-[glu](7) [lysosome]

2. 10-Formyltetrahydrofolate lysosomal transport via diffusion
   10-formyltetrahydrofolate [cytosol] ⇌ 10-formyltetrahydrofolate [lysosome]

3. 7-glutamyl-DHF transport, lysosomal
   heptaglutamyl folate (dhf) [cytosol] → heptaglutamyl folate (dhf) [lysosome]

4. 7-glutamyl-THF transport, lysosomal
   heptaglutamyl folate (thf) [cytosol] → heptaglutamyl folate (thf) [lysosome]

5. acgagbside hs intracellular transport
   alpha galnac globoside [cytosol] ⇌ alpha galnac globoside [lysosome]

6. N-acetyl-galactosamine lysosomal efflux
   n-acetyl-d-galactosamine [lysosome] → n-acetyl-d-galactosamine [cytosol]

7. N-acetyl-glucosamine lysosomal efflux
   n-acetyl-d-glucosamine [lysosome] ⇌ n-acetyl-d-glucosamine [cytosol]

8. N-acetylneuraminate transport into lysososme
   H+ [cytosol] + n-acetylneuraminate [cytosol] ⇌ H+ [lysosome] + n-acetylneuraminate [lysosome]
   Genes: Slc17a5

9. adenosine facilated transport from lysosome
   adenosine [lysosome] ⇌ adenosine [cytosol]
   Genes: Slc29a3

10. V-type ATPase, H+ transporting, lysosomal, EC 3.6.3.14
   atp c10h12n5o13p3 [cytosol] + 3 H+ [cytosol] + h2o [cytosol] → phosphate [cytosol] + adp c10h12n5o10p2 [cytosol] + 4 H+ [lysosome]
   Genes: ((Atp6v0a4 and Atp6v0b and Atp6v0c and Atp6v0e1 and Atp6v0d2) or (Atp6v0a4 and Atp6v0b and Atp6v0c and Atp6v0e1 and Atp6v0d1) or (Atp6v0b and Atp6v0c and Atp6v0e1 and Atp6v0a1 and Atp6v0d2) or (Atp6v0b and Atp6v0c and Atp6v0e1 and Atp6v0a1 and Atp6v0d1) or (Atp6v0b and Atp6v0c and Atp6v0e1 and Atp6v0a4 and Atp6v0d2) or (Atp6v0b and Atp6v0c and Atp6v0e1 and Tcirg1 and Atp6v0d1) or (Atp6v0b and Atp6v0c and Atp6v0e1 and Atp6v0d2 and Atp6v0a4) or (Atp6v0b and Atp6v0c and Atp6v0e1 and Atp6v0d1 and Atp6v0a2) or (Atp6v0b and Atp6v0c and Atp6v0e1 and Tcirg1 and Atp6v0d2) or (Atp6v0b and Atp6v0c and Atp6v0e1 and Atp6v0a4 and Atp6v0d1) or (Atp6v0b and Atp6v0c and Atp6v0e1 and Atp6v0d2 and Atp6v0a2) or (Atp6v0b and Atp6v0c and Atp6v0e1 and Atp6v0d1 and Atp6v0a4) or (Atp6v0b and Atp6v0c and Atp6v0e1 and Tcirg1 and Atp6v0d2) or (Atp6v0b and Atp6v0c and Atp6v0e1 and Tcirg1 and Atp6v0d1)) and ((Atp6v1d and Atp6v1f and Atp6v1e1 and Atp6v1c2 and Atp6v1a and Atp6v1h and Atp6v1g1 and Atp6v1b2) or (Atp6v1d and Atp6v1f and Atp6v1g3 and Atp6v1c2 and Atp6v1b1 and Atp6v1e2 and Atp6v1h and Atp6v1a) or (Atp6v1d and Atp6v1h and Atp6v1f and Atp6v1g2 and Atp6v1e2 and Atp6v1a and Atp6v1b2 and Atp6v1c1) or (Atp6v1d and Atp6v1f and Atp6v1c2 and Atp6v1g2 and Atp6v1a and Atp6v1e2 and Atp6v1h and Atp6v1b2) or (Atp6v1d and Atp6v1f and Atp6v1g2 and Atp6v1h and Atp6v1e1 and Atp6v1c1 and Atp6v1a and Atp6v1b2) or (Atp6v1d and Atp6v1h and Atp6v1f and Atp6v1g2 and Atp6v1e1 and Atp6v1a and Atp6v1c1 and Atp6v1b2) or (Atp6v1d and Atp6v1h and Atp6v1f and Atp6v1g3 and Atp6v1e1 and Atp6v1b1 and Atp6v1a and Atp6v1c1) or (Atp6v1d and Atp6v1f and Atp6v1c2 and Atp6v1e2 and Atp6v1g3 and Atp6v1h and Atp6v1a and Atp6v1b2) or (Atp6v1d and Atp6v1f and Atp6v1g3 and Atp6v1e1 and Atp6v1b1 and Atp6v1a and Atp6v1h and Atp6v1c1) or (Atp6v1d and Atp6v1f and Atp6v1h and Atp6v1e1 and Atp6v1c2 and Atp6v1g2 and Atp6v1b1 and Atp6v1a) or (Atp6v1d and Atp6v1f and Atp6v1g2 and Atp6v1c1 and Atp6v1a and Atp6v1e2 and Atp6v1h and Atp6v1b2) or (Atp6v1d and Atp6v1h and Atp6v1f and Atp6v1a and Atp6v1e2 and Atp6v1g1 and Atp6v1c1 and Atp6v1b2) or (Atp6v1d and Atp6v1h and Atp6v1f and Atp6v1g2 and Atp6v1c2 and Atp6v1b1 and Atp6v1e2 and Atp6v1a) or (Atp6v1d and Atp6v1f and Atp6v1g2 and Atp6v1b1 and Atp6v1e1 and Atp6v1c1 and Atp6v1a and Atp6v1h) or (Atp6v1d and Atp6v1f and Atp6v1e2 and Atp6v1g3 and Atp6v1h and Atp6v1a and Atp6v1b2 and Atp6v1c1) or (Atp6v1d and Atp6v1h and Atp6v1f and Atp6v1g2 and Atp6v1e2 and Atp6v1c1 and Atp6v1a and Atp6v1b2) or (Atp6v1d and Atp6v1f and Atp6v1h and Atp6v1e1 and Atp6v1b1 and Atp6v1a and Atp6v1g3 and Atp6v1c1) or (Atp6v1d and Atp6v1h and Atp6v1f and Atp6v1g2 and Atp6v1e1 and Atp6v1c1 and Atp6v1b1 and Atp6v1a) or (Atp6v1d and Atp6v1f and Atp6v1e1 and Atp6v1a and Atp6v1h and Atp6v1g3 and Atp6v1c1 and Atp6v1b2) or (Atp6v1d and Atp6v1h and Atp6v1f and Atp6v1g2 and Atp6v1b1 and Atp6v1e2 and Atp6v1c1 and Atp6v1a) or (Atp6v1d and Atp6v1f and Atp6v1g2 and Atp6v1e2 and Atp6v1h and Atp6v1a and Atp6v1b2 and Atp6v1c1) or (Atp6v1d and Atp6v1h and Atp6v1f and Atp6v1b1 and Atp6v1a and Atp6v1e2 and Atp6v1g1 and Atp6v1c1) or (Atp6v1d and Atp6v1h and Atp6v1f and Atp6v1g2 and Atp6v1b1 and Atp6v1e2 and Atp6v1c1 and Atp6v1a) or (Atp6v1d and Atp6v1f and Atp6v1g3 and Atp6v1c2 and Atp6v1b1 and Atp6v1a and Atp6v1e2 and Atp6v1h) or (Atp6v1d and Atp6v1f and Atp6v1c2 and Atp6v1b1 and Atp6v1e2 and Atp6v1g3 and Atp6v1h and Atp6v1a) or (Atp6v1d and Atp6v1f and Atp6v1g2 and Atp6v1b1 and Atp6v1h and Atp6v1e1 and Atp6v1a and Atp6v1c1) or (Atp6v1d and Atp6v1h and Atp6v1f and Atp6v1g3 and Atp6v1e1 and Atp6v1c1 and Atp6v1a and Atp6v1b2) or (Atp6v1d and Atp6v1h and Atp6v1f and Atp6v1g3 and Atp6v1e2 and Atp6v1a and Atp6v1b2 and Atp6v1c1) or (Atp6v1d and Atp6v1f and Atp6v1g3 and Atp6v1e1 and Atp6v1a and Atp6v1h and Atp6v1c1 and Atp6v1b2) or (Atp6v1d and Atp6v1h and Atp6v1f and Atp6v1b1 and Atp6v1e2 and Atp6v1g3 and Atp6v1c1 and Atp6v1a) or (Atp6v1d and Atp6v1f and Atp6v1e2 and Atp6v1g3 and Atp6v1h and Atp6v1c1 and Atp6v1a and Atp6v1b2) or (Atp6v1d and Atp6v1f and Atp6v1c2 and Atp6v1g2 and Atp6v1b1 and Atp6v1e2 and Atp6v1h and Atp6v1a) or (Atp6v1d and Atp6v1h and Atp6v1f and Atp6v1g3 and Atp6v1e1 and Atp6v1c2 and Atp6v1a and Atp6v1b2) or (Atp6v1d and Atp6v1h and Atp6v1f and Atp6v1c2 and Atp6v1a and Atp6v1e2 and Atp6v1g1 and Atp6v1b2) or (Atp6v1d and Atp6v1f and Atp6v1c1 and Atp6v1g2 and Atp6v1a and Atp6v1e2 and Atp6v1h and Atp6v1b2) or (Atp6v1d and Atp6v1f and Atp6v1g3 and Atp6v1b1 and Atp6v1e2 and Atp6v1h and Atp6v1c1 and Atp6v1a) or (Atp6v1d and Atp6v1h and Atp6v1f and Atp6v1e1 and Atp6v1g2 and Atp6v1b1 and Atp6v1a and Atp6v1c1) or (Atp6v1d and Atp6v1f and Atp6v1h and Atp6v1g3 and Atp6v1e1 and Atp6v1c2 and Atp6v1a and Atp6v1b2) or (Atp6v1d and Atp6v1h and Atp6v1f and Atp6v1e1 and Atp6v1c1 and Atp6v1a and Atp6v1g3 and Atp6v1b2) or (Atp6v1d and Atp6v1h and Atp6v1f and Atp6v1g2 and Atp6v1e2 and Atp6v1c1 and Atp6v1a and Atp6v1b2) or (Atp6v1d and Atp6v1f and Atp6v1g2 and Atp6v1h and Atp6v1e1 and Atp6v1a and Atp6v1b2 and Atp6v1c1) or (Atp6v1d and Atp6v1f and Atp6v1g2 and Atp6v1e1 and Atp6v1c1 and Atp6v1a and Atp6v1h and Atp6v1b2) or (Atp6v1d and Atp6v1f and Atp6v1g2 and Atp6v1e2 and Atp6v1h and Atp6v1a and Atp6v1b2 and Atp6v1c1) or (Atp6v1d and Atp6v1f and Atp6v1g3 and Atp6v1e1 and Atp6v1c1 and Atp6v1a and Atp6v1h and Atp6v1b2) or (Atp6v1d and Atp6v1f and Atp6v1g3 and Atp6v1e2 and Atp6v1h and Atp6v1c1 and Atp6v1a and Atp6v1b2) or (Atp6v1d and Atp6v1f and Atp6v1e1 and Atp6v1c1 and Atp6v1a and Atp6v1h and Atp6v1g1 and Atp6v1b2) or (Atp6v1d and Atp6v1f and Atp6v1g2 and Atp6v1b1 and Atp6v1h and Atp6v1e1 and Atp6v1c1 and Atp6v1a) or (Atp6v1d and Atp6v1f and Atp6v1e1 and Atp6v1c2 and Atp6v1a and Atp6v1h and Atp6v1g3 and Atp6v1b2) or (Atp6v1d and Atp6v1h and Atp6v1f and Atp6v1e1 and Atp6v1c2 and Atp6v1a and Atp6v1g1 and Atp6v1b2) or (Atp6v1d and Atp6v1f and Atp6v1g3 and Atp6v1b1 and Atp6v1e2 and Atp6v1h and Atp6v1a and Atp6v1c1) or (Atp6v1d and Atp6v1f and Atp6v1h and Atp6v1g3 and Atp6v1e1 and Atp6v1b1 and Atp6v1a and Atp6v1c1) or (Atp6v1d and Atp6v1f and Atp6v1h and Atp6v1e1 and Atp6v1a and Atp6v1g3 and Atp6v1c1 and Atp6v1b2) or (Atp6v1d and Atp6v1f and Atp6v1a and Atp6v1e2 and Atp6v1h and Atp6v1g1 and Atp6v1c1 and Atp6v1b2) or (Atp6v1d and Atp6v1f and Atp6v1g2 and Atp6v1b1 and Atp6v1e2 and Atp6v1h and Atp6v1c1 and Atp6v1a) or (Atp6v1d and Atp6v1f and Atp6v1h and Atp6v1g3 and Atp6v1e1 and Atp6v1c1 and Atp6v1b1 and Atp6v1a) or (Atp6v1d and Atp6v1h and Atp6v1f and Atp6v1e1 and Atp6v1c2 and Atp6v1g2 and Atp6v1a and Atp6v1b2) or (Atp6v1d and Atp6v1f and Atp6v1g2 and Atp6v1b1 and Atp6v1h and Atp6v1e1 and Atp6v1a and Atp6v1c1) or (Atp6v1d and Atp6v1f and Atp6v1c2 and Atp6v1a and Atp6v1e2 and Atp6v1h and Atp6v1g1 and Atp6v1b2) or (Atp6v1d and Atp6v1h and Atp6v1f and Atp6v1e1 and Atp6v1c1 and Atp6v1a and Atp6v1g1 and Atp6v1b2) or (Atp6v1d and Atp6v1h and Atp6v1f and Atp6v1b1 and Atp6v1g3 and Atp6v1e1 and Atp6v1c1 and Atp6v1a) or (Atp6v1d and Atp6v1h and Atp6v1f and Atp6v1c1 and Atp6v1b1 and Atp6v1a and Atp6v1e2 and Atp6v1g1) or (Atp6v1d and Atp6v1f and Atp6v1e1 and Atp6v1c2 and Atp6v1b1 and Atp6v1a and Atp6v1h and Atp6v1g3) or (Atp6v1d and Atp6v1h and Atp6v1f and Atp6v1g2 and Atp6v1b1 and Atp6v1e2 and Atp6v1a and Atp6v1c1) or (Atp6v1d and Atp6v1h and Atp6v1f and Atp6v1c2 and Atp6v1b1 and Atp6v1a and Atp6v1e2 and Atp6v1g1) or (Atp6v1d and Atp6v1f and Atp6v1h and Atp6v1e1 and Atp6v1c2 and Atp6v1a and Atp6v1g3 and Atp6v1b2) or (Atp6v1d and Atp6v1f and Atp6v1c2 and Atp6v1a and Atp6v1e2 and Atp6v1h and Atp6v1g3 and Atp6v1b2) or (Atp6v1d and Atp6v1f and Atp6v1g2 and Atp6v1h and Atp6v1e1 and Atp6v1a and Atp6v1b2 and Atp6v1c1) or (Atp6v1d and Atp6v1f and Atp6v1g2 and Atp6v1h and Atp6v1e1 and Atp6v1c2 and Atp6v1a and Atp6v1b2) or (Atp6v1d and Atp6v1f and Atp6v1g3 and Atp6v1c2 and Atp6v1a and Atp6v1e2 and Atp6v1h and Atp6v1b2) or (Atp6v1d and Atp6v1f and Atp6v1e1 and Atp6v1c1 and Atp6v1a and Atp6v1h and Atp6v1g3 and Atp6v1b2) or (Atp6v1d and Atp6v1h and Atp6v1f and Atp6v1g3 and Atp6v1b1 and Atp6v1e2 and Atp6v1c1 and Atp6v1a) or (Atp6v1d and Atp6v1f and Atp6v1h and Atp6v1c2 and Atp6v1b1 and Atp6v1a and Atp6v1e2 and Atp6v1g1) or (Atp6v1d and Atp6v1h and Atp6v1f and Atp6v1e2 and Atp6v1g3 and Atp6v1a and Atp6v1b2 and Atp6v1c1) or (Atp6v1d and Atp6v1h and Atp6v1f and Atp6v1c2 and Atp6v1e2 and Atp6v1g3 and Atp6v1a and Atp6v1b2) or (Atp6v1d and Atp6v1f and Atp6v1b1 and Atp6v1g1 and Atp6v1h and Atp6v1e1 and Atp6v1c1 and Atp6v1a) or (Atp6v1d and Atp6v1h and Atp6v1f and Atp6v1e1 and Atp6v1c1 and Atp6v1b1 and Atp6v1a and Atp6v1g1) or (Atp6v1d and Atp6v1f and Atp6v1g2 and Atp6v1b1 and Atp6v1a and Atp6v1e2 and Atp6v1h and Atp6v1c1) or (Atp6v1d and Atp6v1f and Atp6v1h and Atp6v1g3 and Atp6v1e1 and Atp6v1c2 and Atp6v1b1 and Atp6v1a) or (Atp6v1d and Atp6v1f and Atp6v1b1 and Atp6v1g1 and Atp6v1h and Atp6v1e1 and Atp6v1a and Atp6v1c1) or (Atp6v1d and Atp6v1f and Atp6v1g1 and Atp6v1h and Atp6v1e1 and Atp6v1a and Atp6v1b2 and Atp6v1c1) or (Atp6v1d and Atp6v1f and Atp6v1e1 and Atp6v1c2 and Atp6v1b1 and Atp6v1a and Atp6v1h and Atp6v1g1) or (Atp6v1d and Atp6v1h and Atp6v1f and Atp6v1g2 and Atp6v1c2 and Atp6v1e2 and Atp6v1a and Atp6v1b2) or (Atp6v1d and Atp6v1f and Atp6v1e1 and Atp6v1c2 and Atp6v1g2 and Atp6v1b1 and Atp6v1a and Atp6v1h) or (Atp6v1d and Atp6v1f and Atp6v1b1 and Atp6v1e2 and Atp6v1g3 and Atp6v1h and Atp6v1a and Atp6v1c1) or (Atp6v1d and Atp6v1f and Atp6v1b1 and Atp6v1g3 and Atp6v1e1 and Atp6v1c1 and Atp6v1a and Atp6v1h) or (Atp6v1d and Atp6v1h and Atp6v1f and Atp6v1g3 and Atp6v1c2 and Atp6v1b1 and Atp6v1e2 and Atp6v1a) or (Atp6v1d and Atp6v1h and Atp6v1f and Atp6v1e1 and Atp6v1b1 and Atp6v1a and Atp6v1g3 and Atp6v1c1) or (Atp6v1d and Atp6v1h and Atp6v1f and Atp6v1g3 and Atp6v1e2 and Atp6v1c1 and Atp6v1a and Atp6v1b2) or (Atp6v1d and Atp6v1f and Atp6v1e1 and Atp6v1b1 and Atp6v1a and Atp6v1h and Atp6v1g1 and Atp6v1c1) or (Atp6v1d and Atp6v1f and Atp6v1g2 and Atp6v1c2 and Atp6v1b1 and Atp6v1e2 and Atp6v1h and Atp6v1a) or (Atp6v1d and Atp6v1f and Atp6v1h and Atp6v1e1 and Atp6v1c1 and Atp6v1a and Atp6v1g3 and Atp6v1b2) or (Atp6v1d and Atp6v1f and Atp6v1c2 and Atp6v1g2 and Atp6v1e2 and Atp6v1h and Atp6v1a and Atp6v1b2) or (Atp6v1d and Atp6v1f and Atp6v1g2 and Atp6v1b1 and Atp6v1e2 and Atp6v1h and Atp6v1a and Atp6v1c1) or (Atp6v1d and Atp6v1h and Atp6v1f and Atp6v1e1 and Atp6v1a and Atp6v1g1 and Atp6v1c1 and Atp6v1b2) or (Atp6v1d and Atp6v1f and Atp6v1g2 and Atp6v1b1 and Atp6v1a and Atp6v1e2 and Atp6v1h and Atp6v1c1) or (Atp6v1d and Atp6v1f and Atp6v1g2 and Atp6v1b1 and Atp6v1h and Atp6v1e1 and Atp6v1c1 and Atp6v1a) or (Atp6v1d and Atp6v1h and Atp6v1f and Atp6v1g2 and Atp6v1e1 and Atp6v1c1 and Atp6v1a and Atp6v1b2) or (Atp6v1d and Atp6v1f and Atp6v1g2 and Atp6v1h and Atp6v1e1 and Atp6v1c1 and Atp6v1a and Atp6v1b2) or (Atp6v1d and Atp6v1f and Atp6v1g3 and Atp6v1c1 and Atp6v1a and Atp6v1e2 and Atp6v1h and Atp6v1b2) or (Atp6v1d and Atp6v1h and Atp6v1f and Atp6v1g3 and Atp6v1e1 and Atp6v1a and Atp6v1c1 and Atp6v1b2) or (Atp6v1d and Atp6v1f and Atp6v1g2 and Atp6v1c2 and Atp6v1a and Atp6v1e2 and Atp6v1h and Atp6v1b2) or (Atp6v1d and Atp6v1f and Atp6v1g3 and Atp6v1e2 and Atp6v1h and Atp6v1a and Atp6v1b2 and Atp6v1c1) or (Atp6v1d and Atp6v1f and Atp6v1g2 and Atp6v1e1 and Atp6v1a and Atp6v1h and Atp6v1b2 and Atp6v1c1) or (Atp6v1d and Atp6v1f and Atp6v1g2 and Atp6v1b1 and Atp6v1e1 and Atp6v1a and Atp6v1h and Atp6v1c1) or (Atp6v1d and Atp6v1f and Atp6v1h and Atp6v1c2 and Atp6v1a and Atp6v1e2 and Atp6v1g1 and Atp6v1b2) or (Atp6v1d and Atp6v1f and Atp6v1g3 and Atp6v1c1 and Atp6v1b1 and Atp6v1a and Atp6v1e2 and Atp6v1h) or (Atp6v1d and Atp6v1h and Atp6v1f and Atp6v1g2 and Atp6v1b1 and Atp6v1e2 and Atp6v1a and Atp6v1c1) or (Atp6v1d and Atp6v1f and Atp6v1g3 and Atp6v1a and Atp6v1e2 and Atp6v1h and Atp6v1c1 and Atp6v1b2) or (Atp6v1d and Atp6v1f and Atp6v1g3 and Atp6v1e1 and Atp6v1c1 and Atp6v1b1 and Atp6v1a and Atp6v1h) or (Atp6v1d and Atp6v1h and Atp6v1f and Atp6v1g3 and Atp6v1e1 and Atp6v1c2 and Atp6v1b1 and Atp6v1a) or (Atp6v1d and Atp6v1f and Atp6v1h and Atp6v1g3 and Atp6v1e1 and Atp6v1a and Atp6v1c1 and Atp6v1b2) or (Atp6v1d and Atp6v1h and Atp6v1f and Atp6v1g2 and Atp6v1e2 and Atp6v1a and Atp6v1b2 and Atp6v1c1) or (Atp6v1d and Atp6v1f and Atp6v1h and Atp6v1b1 and Atp6v1a and Atp6v1e2 and Atp6v1g1 and Atp6v1c1) or (Atp6v1d and Atp6v1f and Atp6v1h and Atp6v1g3 and Atp6v1e1 and Atp6v1c1 and Atp6v1a and Atp6v1b2) or (Atp6v1d and Atp6v1f and Atp6v1e1 and Atp6v1c2 and Atp6v1g2 and Atp6v1a and Atp6v1h and Atp6v1b2) or (Atp6v1d and Atp6v1f and Atp6v1c1 and Atp6v1g2 and Atp6v1b1 and Atp6v1a and Atp6v1e2 and Atp6v1h) or (Atp6v1d and Atp6v1h and Atp6v1f and Atp6v1g3 and Atp6v1c2 and Atp6v1e2 and Atp6v1a and Atp6v1b2) or (Atp6v1d and Atp6v1f and Atp6v1h and Atp6v1e1 and Atp6v1c2 and Atp6v1b1 and Atp6v1a and Atp6v1g3) or (Atp6v1d and Atp6v1h and Atp6v1f and Atp6v1e1 and Atp6v1c2 and Atp6v1b1 and Atp6v1a and Atp6v1g1) or (Atp6v1d and Atp6v1f and Atp6v1c1 and Atp6v1a and Atp6v1e2 and Atp6v1h and Atp6v1g3 and Atp6v1b2) or (Atp6v1d and Atp6v1f and Atp6v1e1 and Atp6v1a and Atp6v1h and Atp6v1g1 and Atp6v1c1 and Atp6v1b2) or (Atp6v1d and Atp6v1h and Atp6v1f and Atp6v1g2 and Atp6v1e1 and Atp6v1b1 and Atp6v1a and Atp6v1c1) or (Atp6v1d and Atp6v1f and Atp6v1g2 and Atp6v1h and Atp6v1e1 and Atp6v1c2 and Atp6v1b1 and Atp6v1a) or (Atp6v1d and Atp6v1f and Atp6v1c1 and Atp6v1a and Atp6v1e2 and Atp6v1h and Atp6v1g1 and Atp6v1b2) or (Atp6v1d and Atp6v1f and Atp6v1b1 and Atp6v1a and Atp6v1e2 and Atp6v1h and Atp6v1g1 and Atp6v1c1) or (Atp6v1d and Atp6v1f and Atp6v1g2 and Atp6v1e2 and Atp6v1h and Atp6v1c1 and Atp6v1a and Atp6v1b2) or (Atp6v1d and Atp6v1h and Atp6v1f and Atp6v1e1 and Atp6v1c2 and Atp6v1g2 and Atp6v1b1 and Atp6v1a) or (Atp6v1d and Atp6v1h and Atp6v1f and Atp6v1e2 and Atp6v1g3 and Atp6v1c1 and Atp6v1a and Atp6v1b2) or (Atp6v1d and Atp6v1f and Atp6v1e1 and Atp6v1b1 and Atp6v1a and Atp6v1h and Atp6v1g3 and Atp6v1c1) or (Atp6v1d and Atp6v1h and Atp6v1f and Atp6v1c1 and Atp6v1a and Atp6v1e2 and Atp6v1g1 and Atp6v1b2) or (Atp6v1d and Atp6v1f and Atp6v1g2 and Atp6v1e1 and Atp6v1c1 and Atp6v1a and Atp6v1h and Atp6v1b2) or (Atp6v1d and Atp6v1f and Atp6v1g1 and Atp6v1h and Atp6v1e1 and Atp6v1c1 and Atp6v1a and Atp6v1b2) or (Atp6v1d and Atp6v1h and Atp6v1f and Atp6v1e1 and Atp6v1c1 and Atp6v1g2 and Atp6v1b1 and Atp6v1a) or (Atp6v1d and Atp6v1f and Atp6v1g3 and Atp6v1b1 and Atp6v1a and Atp6v1e2 and Atp6v1h and Atp6v1c1) or (Atp6v1d and Atp6v1f and Atp6v1g3 and Atp6v1e1 and Atp6v1c2 and Atp6v1a and Atp6v1h and Atp6v1b2) or (Atp6v1d and Atp6v1f and Atp6v1g2 and Atp6v1a and Atp6v1e2 and Atp6v1h and Atp6v1c1 and Atp6v1b2) or (Atp6v1d and Atp6v1f and Atp6v1g2 and Atp6v1c2 and Atp6v1e2 and Atp6v1h and Atp6v1a and Atp6v1b2) or (Atp6v1d and Atp6v1f and Atp6v1h and Atp6v1c1 and Atp6v1b1 and Atp6v1a and Atp6v1e2 and Atp6v1g1) or (Atp6v1d and Atp6v1h and Atp6v1f and Atp6v1e1 and Atp6v1c2 and Atp6v1a and Atp6v1g3 and Atp6v1b2) or (Atp6v1d and Atp6v1h and Atp6v1f and Atp6v1c2 and Atp6v1g2 and Atp6v1b1 and Atp6v1e2 and Atp6v1a) or (Atp6v1d and Atp6v1f and Atp6v1g2 and Atp6v1e1 and Atp6v1a and Atp6v1h and Atp6v1b2 and Atp6v1c1) or (Atp6v1d and Atp6v1f and Atp6v1g2 and Atp6v1c2 and Atp6v1b1 and Atp6v1a and Atp6v1e2 and Atp6v1h) or (Atp6v1d and Atp6v1f and Atp6v1h and Atp6v1e1 and Atp6v1c2 and Atp6v1a and Atp6v1g1 and Atp6v1b2) or (Atp6v1d and Atp6v1f and Atp6v1c2 and Atp6v1g2 and Atp6v1b1 and Atp6v1a and Atp6v1e2 and Atp6v1h) or (Atp6v1d and Atp6v1h and Atp6v1f and Atp6v1c2 and Atp6v1g2 and Atp6v1e2 and Atp6v1a and Atp6v1b2) or (Atp6v1d and Atp6v1f and Atp6v1b1 and Atp6v1e2 and Atp6v1g3 and Atp6v1h and Atp6v1c1 and Atp6v1a) or (Atp6v1d and Atp6v1f and Atp6v1h and Atp6v1e1 and Atp6v1c2 and Atp6v1g2 and Atp6v1a and Atp6v1b2) or (Atp6v1d and Atp6v1f and Atp6v1g2 and Atp6v1e1 and Atp6v1c2 and Atp6v1b1 and Atp6v1a and Atp6v1h) or (Atp6v1d and Atp6v1h and Atp6v1f and Atp6v1e1 and Atp6v1c1 and Atp6v1g2 and Atp6v1a and Atp6v1b2) or (Atp6v1d and Atp6v1f and Atp6v1h and Atp6v1a and Atp6v1e2 and Atp6v1g1 and Atp6v1c1 and Atp6v1b2) or (Atp6v1d and Atp6v1f and Atp6v1g2 and Atp6v1e2 and Atp6v1h and Atp6v1c1 and Atp6v1a and Atp6v1b2) or (Atp6v1d and Atp6v1f and Atp6v1g2 and Atp6v1b1 and Atp6v1e2 and Atp6v1h and Atp6v1a and Atp6v1c1) or (Atp6v1d and Atp6v1f and Atp6v1g2 and Atp6v1b1 and Atp6v1e2 and Atp6v1h and Atp6v1c1 and Atp6v1a) or (Atp6v1d and Atp6v1f and Atp6v1c1 and Atp6v1b1 and Atp6v1a and Atp6v1e2 and Atp6v1h and Atp6v1g3) or (Atp6v1d and Atp6v1f and Atp6v1g2 and Atp6v1e1 and Atp6v1c2 and Atp6v1a and Atp6v1h and Atp6v1b2) or (Atp6v1d and Atp6v1f and Atp6v1h and Atp6v1c1 and Atp6v1a and Atp6v1e2 and Atp6v1g1 and Atp6v1b2) or (Atp6v1d and Atp6v1f and Atp6v1g3 and Atp6v1c2 and Atp6v1e2 and Atp6v1h and Atp6v1a and Atp6v1b2) or (Atp6v1d and Atp6v1f and Atp6v1c1 and Atp6v1b1 and Atp6v1a and Atp6v1e2 and Atp6v1h and Atp6v1g1) or (Atp6v1d and Atp6v1f and Atp6v1e1 and Atp6v1c1 and Atp6v1b1 and Atp6v1a and Atp6v1h and Atp6v1g1) or (Atp6v1d and Atp6v1h and Atp6v1f and Atp6v1g2 and Atp6v1e1 and Atp6v1c2 and Atp6v1b1 and Atp6v1a) or (Atp6v1d and Atp6v1f and Atp6v1c2 and Atp6v1b1 and Atp6v1a and Atp6v1e2 and Atp6v1h and Atp6v1g1) or (Atp6v1d and Atp6v1f and Atp6v1g3 and Atp6v1e1 and Atp6v1c2 and Atp6v1b1 and Atp6v1a and Atp6v1h) or (Atp6v1d and Atp6v1f and Atp6v1g2 and Atp6v1b1 and Atp6v1e1 and Atp6v1a and Atp6v1h and Atp6v1c1) or (Atp6v1d and Atp6v1h and Atp6v1f and Atp6v1e1 and Atp6v1g2 and Atp6v1a and Atp6v1c1 and Atp6v1b2) or (Atp6v1d and Atp6v1h and Atp6v1f and Atp6v1b1 and Atp6v1e2 and Atp6v1g3 and Atp6v1a and Atp6v1c1) or (Atp6v1d and Atp6v1f and Atp6v1g2 and Atp6v1a and Atp6v1e2 and Atp6v1h and Atp6v1c1 and Atp6v1b2) or (Atp6v1d and Atp6v1h and Atp6v1f and Atp6v1c2 and Atp6v1b1 and Atp6v1e2 and Atp6v1g3 and Atp6v1a) or (Atp6v1d and Atp6v1h and Atp6v1f and Atp6v1g3 and Atp6v1b1 and Atp6v1e2 and Atp6v1a and Atp6v1c1) or (Atp6v1d and Atp6v1f and Atp6v1a and Atp6v1e2 and Atp6v1h and Atp6v1g3 and Atp6v1c1 and Atp6v1b2) or (Atp6v1d and Atp6v1f and Atp6v1g2 and Atp6v1c1 and Atp6v1b1 and Atp6v1a and Atp6v1e2 and Atp6v1h) or (Atp6v1d and Atp6v1h and Atp6v1f and Atp6v1e1 and Atp6v1c2 and Atp6v1b1 and Atp6v1a and Atp6v1g3) or (Atp6v1d and Atp6v1h and Atp6v1f and Atp6v1e1 and Atp6v1b1 and Atp6v1a and Atp6v1g1 and Atp6v1c1) or (Atp6v1d and Atp6v1h and Atp6v1f and Atp6v1e1 and Atp6v1a and Atp6v1g3 and Atp6v1c1 and Atp6v1b2) or (Atp6v1d and Atp6v1f and Atp6v1h and Atp6v1e1 and Atp6v1c2 and Atp6v1b1 and Atp6v1a and Atp6v1g1) or (Atp6v1d and Atp6v1f and Atp6v1b1 and Atp6v1a and Atp6v1e2 and Atp6v1h and Atp6v1g3 and Atp6v1c1) or (Atp6v1d and Atp6v1f and Atp6v1c2 and Atp6v1b1 and Atp6v1a and Atp6v1e2 and Atp6v1h and Atp6v1g3) or (Atp6v1d and Atp6v1h and Atp6v1f and Atp6v1g3 and Atp6v1e1 and Atp6v1c1 and Atp6v1b1 and Atp6v1a) or (Atp6v1d and Atp6v1f and Atp6v1g2 and Atp6v1b1 and Atp6v1e1 and Atp6v1c1 and Atp6v1a and Atp6v1h) or (Atp6v1d and Atp6v1h and Atp6v1f and Atp6v1g2 and Atp6v1e1 and Atp6v1c2 and Atp6v1a and Atp6v1b2) or (Atp6v1d and Atp6v1f and Atp6v1b1 and Atp6v1g3 and Atp6v1h and Atp6v1e1 and Atp6v1c1 and Atp6v1a))

11. BiGGRxn76
   hyaluronan [cytosol] ⇌ hyaluronan [lysosome]
   Genes: Hyal2 or Hyal1 or Hyal3 or Hyal4 or Cemip2 or LOC100759710 or LOC100759996 or LOC100760289 or Cemip or LOC100764094 or LOC100767253 or LOC103158809

12. choline phosphate intracellular transport
   choline phosphate c5h13no4p [cytosol] ⇌ choline phosphate c5h13no4p [lysosome]

13. CoA transport in lysosome via diffusion
   CoA [cytosol] ⇌ CoA [lysosome]

14. Intracellular Transport of Cervonic Acid, C22:6 N-3
   cervonic acid, c22:6 n-3 [lysosome] ⇌ cervonic acid, c22:6 n-3 [cytosol]

15. chondroitin sulfate A transport, extracellular to lysosome
   chondroitin sulfate a (galnac4s-glca) proteoglycan [extracellular space] → chondroitin sulfate a (galnac4s-glca) proteoglycan [lysosome]

16. chondroitin sulfate B transport, extracellular to lysosome
   chondroitin sulfate b / dermatan sulfate (idoa2s-galnac4s) proteoglycan [extracellular space] → chondroitin sulfate b / dermatan sulfate (idoa2s-galnac4s) proteoglycan [lysosome]

17. chondroitin sulfate C transport, extracellular to lysosome
   chondroitin sulfate c (galnac6s-glca) proteoglycan [extracellular space] → chondroitin sulfate c (galnac6s-glca) proteoglycan [lysosome]

18. chondroitin sulfate D transport, extracellular to lysosome
   chondroitin sulfate d (glcnac6s-glca2s) proteoglycan [extracellular space] → chondroitin sulfate d (glcnac6s-glca2s) proteoglycan [lysosome]

19. chondroitin sulfate E transport, extracellular to lysosome
   chondroitin sulfate e (galnac4,6dis-glca) proteoglycan [extracellular space] → chondroitin sulfate e (galnac4,6dis-glca) proteoglycan [lysosome]

20. DDRxns183
   maltotriose c18h32o16 [lysosome] ⇌ maltotriose c18h32o16 [extracellular space]

21. dihydrofolate reversible lysosomal transport
   7,8-dihydrofolate [cytosol] ⇌ 7,8-dihydrofolate [lysosome]

22. digalside hs intracellular transport
   digalactosylceramide [cytosol] ⇌ digalactosylceramide [lysosome]

23. L-fucose efflux from lysosome
   l-fucose [lysosome] → l-fucose [cytosol]

24. galactose efflux from lysosome
   d-galactose [lysosome] → d-galactose [cytosol]

25. glucose efflux from lysosome
   d-glucose [lysosome] → d-glucose [cytosol]

26. glucuronate transport, lysososme
   H+ [cytosol] + d-glucuronate [cytosol] ⇌ H+ [lysosome] + d-glucuronate [lysosome]
   Genes: Slc17a5

27. Glutamate transport, lysosomal
   l-glutamate(1-) [lysosome] → l-glutamate(1-) [cytosol]

28. Ganglioside Gm1 Endocytosis
   ganglioside gm1 [extracellular space] → ganglioside gm1 [lysosome]

29. guanosine facilated transport from lysosome
   guanosine [lysosome] ⇌ guanosine [cytosol]
   Genes: Slc29a3

30. H2O transport, lysosomal
   h2o [cytosol] ⇌ h2o [lysosome]

31. heparan sulfate transport, extracellular to lysosome
   heparan sulfate proteoglycan [extracellular space] → heparan sulfate proteoglycan [lysosome]

32. iduronate transport into lysososme
   H+ [cytosol] + l-iduronate [cytosol] ⇌ H+ [lysosome] + l-iduronate [lysosome]
   Genes: Slc17a5

33. keratan sulfate II (core 2) transport, extracellular to lysosome
   keratan sulfate ii (core 2-linked) [extracellular space] → keratan sulfate ii (core 2-linked) [lysosome]

34. keratan sulfate II (core 4) transport, extracellular to lysosome
   keratan sulfate ii (core 4-linked) [extracellular space] → keratan sulfate ii (core 4-linked) [lysosome]

35. keratan sulfate I transport, extracellular to lysosome
   keratan sulfate i [extracellular space] → keratan sulfate i [lysosome]

36. lactose transport from cytosol to lysosome (via autophagocytosis)
   lactose [cytosol] → lactose [lysosome]

37. mannose efflux from lysosome
   d-mannose [lysosome] → d-mannose [cytosol]

38. n2m2nmasn transport, extracellular to lysosome
   n-acetyl-beta-d-glucosaminyl-1,2-alpha-d-mannosyl-1,3-(n-acetyl-beta-d-glucosaminyl-1,2-alpha-d-mannosyl-1,6)-(n-acetyl-beta-d-glucosaminyl-1,4)-beta-d-mannosyl-1,4-n-acetyl-beta-d-glucosaminyl-r [extracellular space] → n-acetyl-beta-d-glucosaminyl-1,2-alpha-d-mannosyl-1,3-(n-acetyl-beta-d-glucosaminyl-1,2-alpha-d-mannosyl-1,6)-(n-acetyl-beta-d-glucosaminyl-1,4)-beta-d-mannosyl-1,4-n-acetyl-beta-d-glucosaminyl-r [lysosome]

39. fatty acid intracellular transport
   rtotal c [cytosol] ⇌ rtotal c [lysosome]

40. s2l2fn2m2masn transport, extracellular to lysosome
   pa6 [extracellular space] → pa6 [lysosome]

41. sphingosine intracellular transport
   sphingosine cytosol [cytosol] ⇌ sphingosine cytosol [lysosome]

42. sphingomyelin intracellular transport
   sphingomyelin betaine [cytosol] ⇌ sphingomyelin betaine [lysosome]

43. SameRxns055
   alpha-Cehc [lysosome] ⇌ alpha-Cehc [extracellular space]

44. SameRxns057
   gama-carboxyethyl-hydroxychroman [lysosome] ⇌ gama-carboxyethyl-hydroxychroman [extracellular space]

45. SameRxns059
   alpha-cehc-glucuronide [lysosome] ⇌ alpha-cehc-glucuronide [extracellular space]

46. SameRxns061
   gama-cehc-glucuronide [lysosome] ⇌ gama-cehc-glucuronide [extracellular space]

47. SameRxns112
   amp c10h12n5o7p [lysosome] ⇌ amp c10h12n5o7p [cytosol]

48. SameRxns113
   deoxyguanosine [lysosome] ⇌ deoxyguanosine [cytosol]

49. SameRxns114
   DGMP [lysosome] ⇌ dgmp c10h12n5o7p [cytosol]

50. SameRxns115
   gmp c10h12n5o8p [lysosome] ⇌ gmp c10h12n5o8p [cytosol]

51. SameRxns116
   2-deoxyadenosine [lysosome] ⇌ deoxyadenosine [cytosol]

52. SameRxns119
   ump c9h11n2o9p [lysosome] ⇌ ump c9h11n2o9p [cytosol]

53. SameRxns120
   2'-deoxycytidine [lysosome] ⇌ deoxycytidine [cytosol]

54. SameRxns121
   dtmp c10h13n2o8p [lysosome] ⇌ dtmp c10h13n2o8p [cytosol]

55. SameRxns130
   sulfate [cytosol] ⇌ sulfate [lysosome]

56. 5,6,7,8-Tetrahydrofolate transport, diffusion, lysosomal
   5,6,7,8-tetrahydrofolate [cytosol] ⇌ 5,6,7,8-tetrahydrofolate [lysosome]

57. thymidine facilated transport from lysosome
   thymidine c10h14n2o5 [lysosome] ⇌ thymidine c10h14n2o5 [cytosol]
   Genes: Slc29a3

58. Intracellular Transport of Timnodonic Acid
   5,8,11,14,17-eicosapentenoic acid [lysosome] ⇌ 5,8,11,14,17-eicosapentenoic acid [cytosol]

59. Uridine facilated transport from lysosome
   uridine [lysosome] ⇌ uridine [cytosol]
   Genes: Slc29a3

60. Intracellular Transport of 1-Gamma-Linolenoyl-Cholesterol, Cholesterol-Ester (18:3, Delta 6, 9, 12)
   1-gamma-linolenoyl-cholesterol, cholesterol-ester (18:3, delta 6, 9, 12) [cytosol] ⇌ 1-gamma-linolenoyl-cholesterol, cholesterol-ester (18:3, delta 6, 9, 12) [lysosome]

61. Intracellular Transport of 1-Timnodnoyl-Cholesterol, Cholesterol-Ester (20:5, Delta 5, 8, 11, 14, 17)
   1-timnodnoyl-cholesterol, cholesterol-ester (20:5, delta 5,8,11,14,17) [cytosol] ⇌ 1-timnodnoyl-cholesterol, cholesterol-ester (20:5, delta 5,8,11,14,17) [lysosome]

62. Intracellular Transport of Cholesteryl Docosahexanoate, Cholesterol-Ester (22:6, Delta 4, 7, 10, 13, 16, 19)
   cholesteryl docosahexanoate, cholesterol-ester (22:6, delta 4,7,10,13,16,19) [cytosol] ⇌ cholesteryl docosahexanoate, cholesterol-ester (22:6, delta 4,7,10,13,16,19) [lysosome]

63. Facilitated diffusion
   phosphate [lysosome] → phosphate [cytosol]

64. Vesicular transport
   gamma-linolenic acid [lysosome] → gamma-linolenic acid [endoplasmic reticulum]

65. Xylose efflux from lysosome
   aldehydo-d-xylose [lysosome] → aldehydo-d-xylose [cytosol]

66. dCMP transport to lysosol
   dcmp c9h12n3o7p [cytosol] ⇌ DCMP [lysosome]

67. Transport of Dephospho Coenzyme A via Diffusion, Lysosomal
   dephospho coenzyme a [lysosome] ⇌ dephospho-coa [cytosol]

68. HMR_8491
   damp c10h12n5o6p [cytosol] ⇌ damp(2-) [lysosome]

69. Transport of Gd1B
   gd1b [cytosol] ⇌ gd1b [lysosome]

70. Adenosine 3', 5'-Bisphosphate Lysosome Transport
   adenosine 3',5'-bismonophosphate [lysosome] → adenosine 3',5'-bismonophosphate [cytosol]

Subsystem: TRANSPORT, LYSOSOMAL